One subsystem of Path2Models BMID000000142253, a genome-scale metabolic model of Listeria monocytogenes La111: 21 reactions and 32 genes.
The model assigns no subsystems; reactions are grouped by the KEGG pathway of their KEGG reaction, so a group may be only a fragment of its pathway. Arrows are two-way because the pipeline did not curate directions.

reaction | equation | compartment | EC | gene rule | PMID
isocitrate hydro-lyase (cis-aconitate-forming) | H2O + cis-aconitate(3-) ⇌ isocitrate(3-) | intracellular | 4.2.1.3 | BN418_1932 | -
Isocitrate:NADP+ oxidoreductase (decarboxylating) | CO(2) + 2-oxoglutarate + NADPH ⇌ NADP(+) + isocitrate(3-) | intracellular | 1.1.1.42 | BN418_1834 | -
3-oxopropanoate:NADP+ oxidoreductase (CoA-malonylating) | H(+) + malonyl-CoA(5-) + NADPH ⇌ CoA + 3-oxopropanoate + NADP(+) | intracellular | 1.2.1.-, 1.2.1.18, 1.2.1.75 | BN418_0434 | -
5,10-methylenetetrahydrofolate:NADP+ oxidoreductase | (6R)-5,10-methylenetetrahydrofolate + NADP(+) ⇌ (6R)-5,10-methenyltetrahydrofolate + NADPH | intracellular | 1.5.1.5 | BN418_1599 | -
5,10-Methenyltetrahydrofolate 5-hydrolase (decyclizing) | H2O + (6R)-5,10-methenyltetrahydrofolate ⇌ H(+) + 10-formyltetrahydrofolate(2-) | intracellular | 3.5.4.9, 6.3.4.3 | BN418_1599 | -
Formate:tetrahydrofolate ligase (ADP-forming) | ATP + formate + (6S)-5,6,7,8-tetrahydrofolate ⇌ 10-formyltetrahydrofolate(2-) + ADP + phosphate | intracellular | 3.5.4.9, 6.3.4.3 | BN418_2258 or BN418_2119 or BN418_2120 | -
formate:NADP+ oxidoreductase | formate + NADP(+) ⇌ CO(2) + NADPH | intracellular | 1.2.1.2, 1.2.1.43 | BN418_3057 | -
pyruvate:ferredoxin 2-oxidoreductase (CoA-acetylating) | H(+) + CO(2) + reduced ferredoxin + acetyl-CoA(4-) ⇌ CoA + oxidized ferredoxin + pyruvate | intracellular | 1.2.7.-, 1.2.7.1 | BN418_1269 or BN418_1270 or BN418_1272 or BN418_1273 or BN418_1610 or BN418_1652 or BN418_2302 or BN418_0976 | -
2-oxoglutarate:ferredoxin oxidoreductase (decarboxylating) | 2 H(+) + CO(2) + 2 reduced ferredoxin + succinyl-CoA(5-) ⇌ CoA + 2 oxidized ferredoxin + 2-oxoglutarate | intracellular | 1.2.7.3 | BN418_1273 or BN418_1610 | -
Pyruvate:carbon-dioxide ligase (ADP-forming) | pyruvate + ATP + bicarbonate ⇌ H(+) + oxaloacetate + ADP + phosphate | intracellular | 6.4.1.1 | BN418_1290 | -
acetyl-CoA:oxaloacetate C-acetyltransferase [(pro-S)-carboxymethyl-forming, ADP-phosphorylating] | CoA + citrate + ATP ⇌ acetyl-CoA(4-) + oxaloacetate + ADP + phosphate | intracellular | 2.3.3.8, 4.1.3.6 | BN418_1835 | -
Acetate:CoA ligase (AMP-forming) | diphosphate(3-) + AMP + acetyl-CoA(4-) ⇌ CoA + acetate + ATP | intracellular | 6.2.1.1 | BN418_3217 | -
ATP:acetate phosphotransferase | acetyl phosphate(2-) + ADP ⇌ acetate + ATP | intracellular | 2.7.2.1, 2.7.2.15 | BN418_1371 | -
Acetyl-CoA:acetyl-CoA C-acetyltransferase | CoA + acetoacetyl-CoA(4-) ⇌ 2 acetyl-CoA(4-) | intracellular | 2.3.1.16, 2.3.1.9 | BN418_1660 | -
acetyl-CoA:phosphate acetyltransferase | CoA + acetyl phosphate(2-) ⇌ acetyl-CoA(4-) + phosphate | intracellular | 2.3.1.8 | BN418_2530 | -
Acetyl-CoA:carbon-dioxide ligase (ADP-forming) | H(+) + malonyl-CoA(5-) + ADP + phosphate ⇌ acetyl-CoA(4-) + ATP + bicarbonate | intracellular | 6.4.1.2 | BN418_1595 or BN418_1596 or BN418_1840 or BN418_1842 | -
ATP:pyruvate,phosphate phosphotransferase | pyruvate + ATP + phosphate ⇌ H(+) + diphosphate(3-) + AMP + phosphoenolpyruvate | intracellular | 2.7.9.1 | BN418_2246 | -
ATP:pyruvate,water phosphotransferase | H2O + pyruvate + ATP ⇌ 2 H(+) + AMP + phosphoenolpyruvate + phosphate | intracellular | 2.7.9.2 | BN418_0467 or BN418_0469 or BN418_1838 | -
citrate hydro-lyase (cis-aconitate-forming) | H2O + cis-aconitate(3-) ⇌ citrate | intracellular | 4.2.1.3, 4.2.1.4 | BN418_1932 | -
Succinate:(acceptor) oxidoreductase | H(+) + succinate(2-) + FAD ⇌ H(+) + FADH2 + fumarate(2-) | intracellular | 1.3.5.1, 1.3.99.1 | BN418_0397 | -
(S)-malate hydro-lyase (fumarate-forming) | H2O + fumarate(2-) ⇌ (S)-malate | intracellular | 4.2.1.2 | BN418_2676 | -

Genes: BN418_3217, BN418_2676, BN418_1932, BN418_1290, BN418_1660, BN418_2530, BN418_1371, BN418_1834, BN418_2246, BN418_0467, BN418_0469, BN418_1838, BN418_1595, BN418_1596, BN418_1840, BN418_1842, BN418_0434, BN418_0397, BN418_1599, BN418_2258, BN418_2119, BN418_2120, BN418_1269, BN418_1270, BN418_1272, BN418_1273, BN418_1610, BN418_1652, BN418_2302, BN418_0976, BN418_1835, BN418_3057

Subsystem: Carbon fixation pathways in prokaryotes